A KEGG organism pathway
Organism: Mycoplasmoides pneumoniae 309 (Prokaryotes > Bacteria > Mycoplasmatota > Mycoplasmoides)
Derived from the reference map by orthology, which does not show that the pathway is active here.

## Genes
dnaE (MPNA3780): DNA polymerase III, alpha subunit [K02337; EC 2.7.7.7]
polC (MPNA0340): DNA polymerase III, alpha subunit [K03763; EC 2.7.7.7]
dnaH_dnaX (MPNA6180): DNA polymerase III, gamma/tau subunits [K02343; EC 2.7.7.7]
holB (MPNA0070): DNA polymerase III, delta subunit [K02341; EC 2.7.7.7]
orf7 (MPNA4500): hypothetical protein [K02340; EC 2.7.7.7]
dnaN (MPNA0010): DNA polymerase III, beta subunit [K02338; EC 2.7.7.7]
dnaB (MPNA2320): replicative DNA helicase DnaB [K02314; EC 5.6.2.3]
dnaG (MPNA3530): DNA primase [K02316; EC 2.7.7.101]
ssb (MPNA2290): single-stranded DNA binding protein [K03111]
MPNA1180: ribonuclease HII [K03470; EC 3.1.26.4]
ligA (MPNA3570): NAD-dependent DNA ligase [K01972; EC 6.5.1.2]

The pathway described above: DNA replication - Mycoplasmoides pneumoniae 309
KEGG pathway mpm03030
Class: Genetic Information Processing > Replication and repair
